# Nicotinate and nicotinamide metabolism - Pseudomonas sp. MM213
KEGG pathway psmd00760
Organism: Pseudomonas sp. MM213 (Prokaryotes > Bacteria > other Gammaproteobacteria > Pseudomonas)
Derived from the reference map by orthology, which does not show that the pathway is active here.
Only part of this genome's gene assignments is listed here.
Class: Metabolism > Metabolism of cofactors and vitamins

## NAD biosynthesis, aspartate => quinolinate => NAD (module M00115, partly present)
(1) L-Aspartate => Iminoaspartate. Reaction R00481 or R07410 or R07407.
(2) Iminoaspartate => Quinolinate. Quinolinate + 2 H2O + Orthophosphate <=> Iminoaspartate + Glycerone phosphate (R04292, EC 2.5.1.72). Catalysed by quinolinate synthase: nadA (K5R88_14295).
(3) Quinolinate => Nicotinate D-ribonucleotide. Nicotinate D-ribonucleotide + Diphosphate + CO2 <=> Quinolinate + 5-Phospho-alpha-D-ribose 1-diphosphate (R03348, EC 2.4.2.19). Catalysed by nicotinate-nucleotide pyrophosphorylase (carboxylating): nadC (K5R88_25045).
(4) Nicotinate D-ribonucleotide <=> Deamino-NAD+. ATP + Nicotinate D-ribonucleotide <=> Diphosphate + Deamino-NAD+ (R03005, EC 2.7.7.18). Catalysed by nicotinate-nucleotide adenylyltransferase: nadD (K5R88_17175).
(5) Deamino-NAD+ => NAD+. ATP + Deamino-NAD+ + Ammonia <=> AMP + Diphosphate + NAD+ (R00189, EC 6.3.1.5). Catalysed by NAD+ synthase: nadE (K5R88_23910).

## Further reactions
  Succinate semialdehyde => Succinate. Succinate semialdehyde + NAD+ + H2O <=> Succinate + NADH + H+ (R00713, EC 1.2.1.16, 1.2.1.24). Catalysed by succinate-semialdehyde dehydrogenase: K5R88_09035.
  Succinate semialdehyde => Succinate. Succinate semialdehyde + NADP+ + H2O <=> Succinate + NADPH + H+ (R00714, EC 1.2.1.16). Catalysed by succinate-semialdehyde dehydrogenase: K5R88_09035.
  Nicotinate D-ribonucleotide <=> Nicotinate. Nicotinate D-ribonucleotide + Diphosphate + ADP + Orthophosphate <=> Nicotinate + 5-Phospho-alpha-D-ribose 1-diphosphate + ATP + H2O + H+ (R01724, EC 6.3.4.21). Catalysed by nicotinate phosphoribosyltransferase: pncB (K5R88_23915).
  Nicotinate D-ribonucleotide => Nicotinate D-ribonucleoside. Nicotinate D-ribonucleotide + H2O <=> Nicotinate D-ribonucleoside + Orthophosphate (R03346, EC 3.1.3.5). Catalysed by 5'/3'-nucleotidase: surE (K5R88_27175).
  Deamino-NAD+ => Nicotinate D-ribonucleotide. Deamino-NAD+ + H2O <=> AMP + Nicotinate D-ribonucleotide (R03004, EC 3.6.1.22, 3.6.1.9). Catalysed by NAD+ diphosphatase: nudC (K5R88_05020); nucleoside triphosphate diphosphatase: mazG (K5R88_13405).
  NAD+ => Nicotinamide D-ribonucleotide. NAD+ + H2O <=> AMP + Nicotinamide D-ribonucleotide (R00103, EC 3.6.1.22, 3.6.1.9). Catalysed by NAD+ diphosphatase: nudC; nucleoside triphosphate diphosphatase: mazG.
  Nicotinamide D-ribonucleotide <=> NAD+. ATP + Nicotinamide D-ribonucleotide <=> Diphosphate + NAD+ (R00137, EC 2.7.7.18). Catalysed by nicotinate-nucleotide adenylyltransferase: nadD.
  NAD+ <=> NADP+. NADPH + NAD+ <=> NADP+ + NADH (R00112, EC 1.6.1.1). Catalysed by NAD(P) transhydrogenase: sthA (K5R88_00170).
  Nicotinamide D-ribonucleotide => Nicotinamide-beta-riboside. Nicotinamide D-ribonucleotide + H2O <=> Nicotinamide-beta-riboside + Orthophosphate (R02323, EC 3.1.3.5). Catalysed by 5'/3'-nucleotidase: surE.
